AGORA2 Acinetobacter baumannii W7282: Nucleotide interconversion
Organism: Acinetobacter baumannii W7282
56 reactions and 31 genes.

1. Adenylate Kinase (ADK1), EC 2.7.4.3
   AMP + ATP <=> 2 ADP  (cytosol)
   Genes: 981329.3.1607_17.peg

2. adenylate kinase (Inorganic triphosphate) (ADK2), EC 2.7.4.3
   AMP + triphosphate(5-) <=> ADP + Diphosphate  (cytosol)
   Genes: W7282_RS0108195

3. Adentylate Kinase (GTP) (ADK3), EC 2.7.4.10, 2.7.4.4
   AMP + GTP <=> ADP + GDP  (cytosol)
   Genes: 981329.3.1607_17.peg

4. Adenylate Cyclase (ADNCYC), EC 4.6.1.1
   ATP => 3,5-cyclic AMP(1-) + Diphosphate  (cytosol)
   Genes: (W7282_RS0109910 or W7282_RS0116085) or (W7282_RS0109910 or W7282_RS0116085)

5. ADPribose Diphosphatase (ADPRDP), EC 3.6.1.13
   ADPribose + H2O => AMP + 2 H+ + alpha-D-Ribose 5-phosphate  (cytosol)
   Genes: W7282_RS0118475 or W7282_RS0110120

6. Adenylosuccinate Synthase (ADSS), EC 6.3.4.4
   L-aspartate + GTP + IMP => N6-(1,2-Dicarboxyethyl)-AMP + GDP + 2 H+ + phosphate  (cytosol)
   Genes: 981329.3.3160.peg

7. Ap4A hydrolase (AP4AH), EC 3.6.1.41
   P(1),P(4)-bis(5-adenosyl) tetraphosphate(4-) + H2O => 2 ADP + 2 H+  (cytosol)
   Genes: W7282_RS0115745

8. 3, 5-Bisphosphate Nucleotidase (BPNT), EC 3.1.3.7, 3.1.3.97
   H2O + adenosine 3,5-bismonophosphate(4-) => AMP + phosphate  (cytosol)
   Genes: W7282_RS0116355

9. Cytidylate Kinase (CMP) (CYTK1), EC 2.7.4.14, 2.7.4.25
   ATP + CMP <=> ADP + CDP  (cytosol)
   Genes: W7282_RS0117095

10. adenylate kinase (CTP) (ADK5)
   AMP + CTP <=> ADP + CDP  (cytosol)
   Genes: 981329.3.1607_17.peg

11. Nucleoside-Diphosphate Kinase (ATP:CDP) (NDPK3), EC 2.7.4.6
   ATP + CDP <=> ADP + CTP  (cytosol)
   Genes: W7282_RS0104030

12. dCTP deaminase (DCTPD2), EC 3.5.4.13
   CTP + H2O + H+ => Ammonium + UTP  (cytosol)
   Genes: W7282_RS0102825

13. CTP Synthase (NH3) (CTPS1), EC 6.3.4.2
   ATP + Ammonium + UTP => ADP + CTP + 2 H+ + phosphate  (cytosol)
   Genes: W7282_RS0107390

14. Nucleoside-Diphosphate Kinase (ATP:UDP) (NDPK2), EC 2.7.4.6
   ATP + UDP <=> ADP + UTP  (cytosol)
   Genes: 981329.3.780_16.peg

15. Uridine triphosphate:AMP phosphotransferase (UTPATPT), EC 2.7.4.10
   AMP + UTP <=> ADP + UDP  (cytosol)
   Genes: 981329.3.1607_17.peg

16. Ribonucleoside-Diphosphate Reductase (CDP) (RNDR3), EC 1.17.4.1
   CDP + Reduced thioredoxin => dCDP + H2O + Oxidized thioredoxin  (cytosol)
   Genes: W7282_RS0102615 or W7282_RS0102625

17. adenylate kinase (dCTP) (ADK8)
   AMP + dCTP <=> ADP + dCDP  (cytosol)
   Genes: 981329.3.1607_17.peg

18. Cytidylate Kinase (dCMP) (CYTK2), EC 2.7.4.13, 2.7.4.14, 2.7.4.25
   ATP + dCMP <=> ADP + dCDP  (cytosol)
   Genes: W7282_RS0117095

19. Nucleoside-Diphosphate Kinase (ATP:dCDP) (NDPK7), EC 2.7.4.6
   ATP + dCDP <=> ADP + dCTP  (cytosol)
   Genes: W7282_RS0104030

20. dCTP deaminase (DCTPD), EC 3.5.4.13
   dCTP + H2O + H+ => dUTP + Ammonium  (cytosol)
   Genes: W7282_RS0102825

21. adenylate kinase (dUTP) (ADK11)
   AMP + dUTP <=> ADP + dUDP  (cytosol)
   Genes: 981329.3.1607_17.peg

22. Nucleoside-Diphosphate Kinase (ATP:dUDP) (NDPK6), EC 2.7.4.6
   ATP + dUDP <=> ADP + dUTP  (cytosol)
   Genes: W7282_RS0104030

23. Deoxyguanylate Kinase (dGMP:ATP) (DGK1), EC 2.7.4.12, 2.7.4.13, 2.7.4.8
   ATP + dGMP <=> ADP + dGDP  (cytosol)
   Genes: W7282_RS0100435

24. adenylate kinase (dGTP) (ADK9)
   AMP + dGTP <=> ADP + dGDP  (cytosol)
   Genes: 981329.3.1607_17.peg

25. Nucleoside-Diphosphate Kinase (ATP:dGDP) (NDPK5), EC 2.7.4.6
   ATP + dGDP <=> ADP + dGTP  (cytosol)
   Genes: W7282_RS0104030

26. Deoxyuridine Phosphorylase (DURIPP), EC 2.4.2.1, 2.4.2.2, 2.4.2.3, 2.4.2.4
   Deoxyuridine + phosphate <=> 2-Deoxy-D-ribose 1-phosphate + uracil  (cytosol)
   Genes: W7282_RS0101950

27. hypoxanthine dehydrogenase (HXAND), EC 1.17.1.4
   H2O + Hypoxanthine + NAD+ => H+ + NADH + Xanthine  (cytosol)
   Genes: W7282_RS0115095 or W7282_RS0115090 or W7282_RS0115090

28. Purine-Nucleoside Phosphorylase (Xanthosine) (PUNP7), EC 2.4.2.-, 2.4.2.1
   phosphate + xanthosine <=> alpha-D-Ribose 1-phosphate + Xanthine  (cytosol)
   Genes: W7282_RS0101950

29. Purine-Nucleoside Phosphorylase (Adenosine) (PUNP1), EC 2.4.2.1
   Adenosine + phosphate <=> Adenine + alpha-D-Ribose 1-phosphate  (cytosol)
   Genes: W7282_RS0101950

30. IMP Dehydrogenase (IMPD), EC 1.1.1.205
   H2O + IMP + NAD+ => H+ + NADH + Xanthosine 5-phosphate  (cytosol)
   Genes: 981329.3.1013_19.peg

31. GMP Synthase (GMPS2), EC 6.3.5.2
   ATP + L-glutamine + H2O + Xanthosine 5-phosphate => AMP + L-glutamate + GMP + 2 H+ + Diphosphate  (cytosol)
   Genes: 981329.3.284_17.peg

32. Guanylate Kinase (GMP:ATP) (GK1), EC 2.7.4.8
   ATP + GMP <=> ADP + GDP  (cytosol)
   Genes: W7282_RS0100435

33. guanylate kinase (GMPdATP) (GK2), EC 2.7.4.8
   dATP + GMP <=> dADP + GDP  (cytosol)
   Genes: W7282_RS0100435

34. adenylate kinase (dATP) (ADK7)
   AMP + dATP <=> ADP + dADP  (cytosol)
   Genes: 981329.3.1607_17.peg

35. Nucleoside-Diphosphate Kinase (ATP:dADP) (NDPK8), EC 2.7.4.6
   ATP + dADP <=> ADP + dATP  (cytosol)
   Genes: W7282_RS0104030

36. ATP:AMP Phosphotransferase Ec:2.7.4.11 (r0345)
   ATP + dAMP(2-) <=> ADP + dADP  (cytosol)
   Genes: W7282_RS0108195

37. 5-Nucleotidase (GMP) (NTD9), EC 3.1.3.5
   GMP + H2O => Guanosine + phosphate  (cytosol)
   Genes: W7282_RS0112840

38. 5-Nucleotidase (XMP) (NTD10), EC 3.1.3.5
   H2O + Xanthosine 5-phosphate => phosphate + xanthosine  (cytosol)
   Genes: W7282_RS0112840

39. Nucleoside-Diphosphate Kinase (ATP:GDP) (NDPK1), EC 2.7.4.6
   ATP + GDP <=> ADP + GTP  (cytosol)
   Genes: W7282_RS0104030

40. 5-Nucleotidase (dAMP) (NTD6), EC 3.1.3.5, 3.1.3.89
   dAMP(2-) + H2O => 2-deoxyadenosine + phosphate  (cytosol)
   Genes: W7282_RS0112840

41. Deoxyadenosine Deaminase (DADA), EC 3.5.4.4
   2-deoxyadenosine + H2O + H+ => Deoxyinosine + Ammonium  (cytosol)
   Genes: W7282_RS0116155

42. 5-Nucleotidase (AMP) (NTD7), EC 3.1.3.5
   AMP + H2O => Adenosine + phosphate  (cytosol)
   Genes: W7282_RS0112840

43. 5-Nucleotidase (dGMP) (NTD8), EC 3.1.3.5, 3.1.3.89
   dGMP + H2O => Deoxyguanosine + phosphate  (cytosol)
   Genes: W7282_RS0112840

44. guanosine-3,5-bis(diphosphate) 3-diphosphatase (PPGPPDP), EC 3.1.7.2
   H2O + Guanosine 3,5-bis(diphosphate) => GDP + Diphosphate  (cytosol)
   Genes: W7282_RS0104405 or W7282_RS0100425

45. Ribonucleoside-Diphosphate Reductase (ADP) (RNDR1), EC 1.17.4.1
   ADP + Reduced thioredoxin => dADP + H2O + Oxidized thioredoxin  (cytosol)
   Genes: W7282_RS0102615 or W7282_RS0102625

46. Ribonucleoside-Diphosphate Reductase (GDP) (RNDR2), EC 1.17.4.1
   GDP + Reduced thioredoxin => dGDP + H2O + Oxidized thioredoxin  (cytosol)
   Genes: W7282_RS0102615 or W7282_RS0102625

47. Ribonucleoside-Diphosphate Reductase (UDP) (RNDR4), EC 1.17.4.1
   Reduced thioredoxin + UDP => dUDP + H2O + Oxidized thioredoxin  (cytosol)
   Genes: W7282_RS0102615 or W7282_RS0102625

48. Sulfate Adenylyltransferase (SADT), EC 2.7.7.4
   ATP + H+ + sulfate => 5-adenylyl sulfate(2-) + Diphosphate  (cytosol)
   Genes: 981329.3.1630_9.peg or 981329.3.1631_10.peg

49. Adenylyl-Sulfate Kinase (ADSK), EC 2.7.1.25
   5-adenylyl sulfate(2-) + ATP => ADP + H+ + Phosphoadenosine phosphosulfate  (cytosol)
   Genes: 981329.3.1630_9.peg

50. Thymidylate Synthase (TMDS), EC 2.1.1.45
   dUMP + 5,10-Methylenetetrahydrofolate => 7,8-Dihydrofolate + dTMP  (cytosol)
   Genes: 981329.3.599_20.peg

51. DTMP Kinase (DTMPK), EC 2.7.4.12, 2.7.4.13, 2.7.4.9
   ATP + dTMP => ADP + dTDP  (cytosol)
   Genes: W7282_RS0106390 or W7282_RS0114315

52. adenylate kinase (dTTP) (ADK10)
   AMP + dTTP <=> ADP + dTDP  (cytosol)
   Genes: 981329.3.1607_17.peg

53. Nucleoside-Diphosphate Kinase (ATP:dTDP) (NDPK4), EC 2.7.4.6
   ATP + dTDP <=> ADP + dTTP  (cytosol)
   Genes: W7282_RS0104030

54. UMP Kinase (UMPK), EC 2.7.4.14, 2.7.4.22, 2.7.4.4
   ATP + UMP <=> ADP + UDP  (cytosol)

55. ITPcytidine 5-phosphotransferase (CYTDK3), EC 2.7.4.14
   Cytidine + ITP(3-) => CMP + H+ + IDP(3-)  (cytosol)
   Genes: W7282_RS0117095

56. Nucleoside-Diphosphate Kinase (ATP:IDP) (NDPK9), EC 2.7.4.6
   ATP + IDP(3-) <=> ADP + ITP(3-)  (cytosol)
   Genes: W7282_RS0104030